Lactobacillus collinoides strain 237 (Tjmoutinho/Lactobacillus): superpathway of chorismate metabolism
Organism: Secundilactobacillus collinoides
3 reactions and 2 genes.
The model file names no subsystems; reactions are grouped by the subsystem or pathway that their identifiers have in BiGG, VMH, KEGG or MetaCyc, so a group may be only a fragment of its pathway.

- H2O + GTP -> Formate + H+ + 7,8-Dihydroneopterin 3'-triphosphate in the cytosol. GTP 7,8-8,9-dihydrolase (EC 3.5.4.16), encoded by 33960_._6_._peg_._36 or 33960_._6_._peg_._2058.
- 1-4-Dihydroxy-2-naphthoate + Farnesylfarnesylgeraniol -> CO2 + PPi + 2-Demethylmenaquinol 8 in the cytosol. 1,4-dihydroxy-2-naphthoate octaprenyltransferase (EC 2.5.1.74), no gene assigned.
- S-Adenosyl-L-methionine + 2-Demethylmenaquinol 8 -> S-Adenosyl-homocysteine + H+ + Menaquinol 8 in the cytosol. S-adenosylmethione:2-demthylmenaquinole methyltransferase (menaquinone 8) (EC 2.1.1.163), no gene assigned.